Generated by homology with MetaCyc database (JunGeng/Microbiota-D3): bile acids degradation
Organism: an organism or community that the file does not name
6 reactions and 4 genes.

reaction | equation | compartment | EC | gene rule | PMID
3-oxo-choloyl-CoA dehydrogenase | 3-oxocholoyl-CoA + NAD+ -> 7alpha,12alpha-dihydroxy-3-oxochol-4-en-24-oyl-CoA + NADH + H+ | system | 1.3.1.115 | WP_004847567.1 or WP_004848060.1 | -
12alpha-hydroxy-3-oxochol-4,6-dien-24-oyl-CoA 6-reductase | 12alpha-hydroxy-3-oxochol-4,6-dien-24-oyl-CoA + NADH + H+ -> 12alpha-hydroxy-3-oxochol-4-en-24-oyl-CoA + NAD+ | system | 1.3.1.114 | WP_004845142.1 or WP_009321148.1 | -
12alpha-hydroxy-3-oxochol-4-en-24-oyl-CoA 4-reductase | 12alpha-hydroxy-3-oxochol-4-en-24-oyl-CoA + NADH + H+ -> 12alpha-hydroxy-3-oxocholan-24-oyl-CoA + NAD+ | system | 1.3.1.114 | WP_004845142.1 or WP_009321148.1 | -
3-oxochol-4,6-dien-24-oyl-CoA 6-reductase | 3-oxochol-4,6-dien-24-oyl-CoA + NADH + H+ -> 3-oxochol-4-en-24-oyl-CoA + NAD+ | system | 1.3.1.114 | WP_004845142.1 or WP_009321148.1 | -
3-oxochol-4-en-24-oyl-CoA 4-reductase | 3-oxochol-4-en-24-oyl-CoA + NADH + H+ -> 3-oxocholan-24-oyl-CoA + NAD+ | system | 1.3.1.114 | WP_004845142.1 or WP_009321148.1 | -
7alpha-hydroxy-3-oxochol-4-en-24-oyl-CoA dehydrogenase | 3-oxochenodeoxycholoyl-CoA + NAD+ -> 7alpha-hydroxy-3-oxochol-4-en-24-oyl-CoA + NADH + H+ | system | 1.3.1.115 | WP_004847567.1 or WP_004848060.1 | -